Naphthalene degradation in Geobacter metallireducens (strain GS-15 / ATCC 53774 / DSM 7210)
Subsystem of Path2Models BMID000000140926, a genome-scale metabolic model of Geobacter metallireducens (strain GS-15 / ATCC 53774 / DSM 7210). It holds 2 reactions and 1 gene.
The model assigns no subsystems; reactions are grouped by the KEGG pathway of their KEGG reaction, so a group may be only a fragment of its pathway. Arrows are two-way because the pipeline did not curate directions.

1. 1-hydroxymethylnaphthalene:NAD+ oxidoreductase, EC 1.1.1.1
   H(+) + NADH(2-) + 1-naphthaldehyde <-> (1-naphthyl)methanol + NAD(+)  (intracellular)
   Genes: Gmet_1046

2. (2-naphthyl)methanol:NAD+ oxidoreductase, EC 1.1.1.1, 1.1.1.90
   H(+) + NADH(2-) + 2-naphthaldehyde <-> (2-naphthyl)methanol + NAD(+)  (intracellular)
   Genes: Gmet_1046